Leukotriene metabolism in Homo sapiens (part 2 of 2)
Subsystem of blankName (saracardoso/Metabolic_Models), a genome-scale metabolic model of Homo sapiens. It holds 169 reactions and 205 genes.

83. MAR01165, EC 1.1.1.35, 1.1.1.211
   3(S),12(R)-dihydroxy-5-oxo-eicosa-(8E,10E,14Z)-trienoyl-CoA + NAD+ => 3,5-dioxo-12(R)-hydroxy-eicosa-(8E,10E,14Z)-trienoyl-CoA + H+ + NADH  (mitochondria)
   Genes: HSD17B10 and HADHA and HADH
   Evidence: PMID 7649996
   MetaNetX MNXR103877

84. MAR01167, EC 2.3.1.16, 1.1.1.211
   3,5-dioxo-12(R)-hydroxy-eicosa-(8E,10E,14Z)-trienoyl-CoA + CoA => 3-oxo-10(R)-hydroxy-octadeca-(6E,8E,12Z)-trienoyl-CoA + acetyl-CoA  (mitochondria)
   Genes: HADHA and HADHB and ACAA2
   Evidence: PMID 7649996
   MetaNetX MNXR103875

85. MAR01170, EC 3.1.2.2
   3-oxo-10(R)-hydroxy-octadeca-(6E,8E,12Z)-trienoyl-CoA + H2O => 3-oxo-10(R)-hydroxy-octadeca-(6E,8E,12Z)-trienoate + CoA + H+  (mitochondria)
   Genes: ACOT7 or ACOT2 or BAAT or ACOT4 or ACOT1 or ACOT6
   Evidence: PMID 11673457
   MetaNetX MNXR103878

86. MAR01162, EC 1.3.3.6
   5-oxo-12(R)-hydroxy-eicosa-(8E,10E,14Z)-trienoyl-CoA + O2 => 5-oxo-12(R)-hydroxy-eicosa-(2E,8E,10E,14Z)-tetraenoyl-CoA + H2O2  (peroxisome)
   Genes: ACOX3 or ACOX1
   Evidence: PMID 7649996
   MetaNetX MNXR103872

87. MAR01164, EC 4.2.1.17
   5-oxo-12(R)-hydroxy-eicosa-(2E,8E,10E,14Z)-tetraenoyl-CoA + H2O => 3(S),12(R)-dihydroxy-5-oxo-eicosa-(8E,10E,14Z)-trienoyl-CoA  (peroxisome)
   Genes: HADHA and EHHADH and ECI1 and ECI2
   Evidence: PMID 7649996
   MetaNetX MNXR103876

88. MAR01166, EC 1.1.1.35, 1.1.1.211
   3(S),12(R)-dihydroxy-5-oxo-eicosa-(8E,10E,14Z)-trienoyl-CoA + NAD+ => 3,5-dioxo-12(R)-hydroxy-eicosa-(8E,10E,14Z)-trienoyl-CoA + H+ + NADH  (peroxisome)
   Genes: ACAA1 and EHHADH and HSD17B4
   Evidence: PMID 7649996
   MetaNetX MNXR103877

89. MAR01168, EC 2.3.1.16
   3,5-dioxo-12(R)-hydroxy-eicosa-(8E,10E,14Z)-trienoyl-CoA + CoA => 3-oxo-10(R)-hydroxy-octadeca-(6E,8E,12Z)-trienoyl-CoA + acetyl-CoA  (peroxisome)
   Genes: ACAA1 and MYO5B
   Evidence: PMID 7649996
   MetaNetX MNXR103875

90. MAR01171, EC 3.1.2.2
   3-oxo-10(R)-hydroxy-octadeca-(6E,8E,12Z)-trienoyl-CoA + H2O => 3-oxo-10(R)-hydroxy-octadeca-(6E,8E,12Z)-trienoate + CoA + H+  (peroxisome)
   Genes: ACOT7 or ACOT2 or BAAT or ACOT4 or ACOT1 or ACOT6
   Evidence: PMID 11673457
   MetaNetX MNXR103878

91. MAR01186
   5-oxo-(6E)-12-epi-LTB4 <=> 5-oxo-12-HETE  (cytosol)
   Evidence: PMID 1326548, 7929234

92. MAR01190, EC 1.1.1.184
   5-oxo-(6E)-12-epi-LTB4 + H+ + NADPH <=> 6-trans-12-epi-LTB4 + NADP+  (cytosol)
   Genes: DHRS4 or CBR1 or CBR3
   Evidence: PMID 9694844

93. MAR01191, EC 1.1.1.184
   5-oxo-(6E)-12-epi-LTB4 + H+ + NADPH <=> 6-trans-12-epi-LTB4 + NADP+  (mitochondria)
   Genes: DHRS4 or CBR1 or CBR3
   Evidence: PMID 9694844

94. MAR01192, EC 1.1.1.184
   5-oxo-(6E)-12-epi-LTB4 + H+ + NADPH <=> 6-trans-12-epi-LTB4 + NADP+  (peroxisome)
   Genes: DHRS4 or CBR1 or CBR3
   Evidence: PMID 9694844

95. MAR01193, EC 1.14.14.1
   5-oxo-(6E)-12-epi-LTB4 + H+ + NADPH <=> 6,7-dihydro-5-oxo-12-epi-LTB4 + NADP+  (cytosol)
   Genes: CYP3A43 or CYP2D6 or CYP3A5 or CYP2C18 or CYP2E1 or CYP2J2 or CYP19A1 or CYP1B1 or CYP2C9 or CYP2C8 or CYP1A1 or CYP1A2 or CYP4B1 or CYP2U1 or CYP3A4 or CYP3A7 or CYP2C19 or CYP2S1 or CYP4F11 or CYP4Z1 or CYP4F12 or CYP4X1 or CYP4F8 or CYP2B6 or CYP2F1 or CYP2A13 or CYP2A7 or CYP2A6 or CYP3A7-CYP3A51P
   Evidence: PMID 9694844

96. MAR01197
   6,7-dihydro-12-epi-LTB4 + NADP+ <=> 6,7-dihydro-5-oxo-12-epi-LTB4 + H+ + NADPH  (cytosol)

97. MAR01200, EC 6.2.1.3
   5-oxo-12(S)-hydroxy-eicosa-(8E,10E,14Z)-trienoyl-CoA + AMP + PPi <=> 6,7-dihydro-5-oxo-12-epi-LTB4 + ATP + CoA  (cytosol)
   Genes: ACSL4 or ACSBG1 or ACSL3 or ACSBG2 or SLC27A2 or ACSL1 or ACSL6 or ACSL5 or MEIKIN
   Evidence: PMID 9784915
   MetaNetX MNXR103884

98. MAR01194, EC 1.14.14.1
   5-oxo-(6E)-12-epi-LTB4 + H+ + NADPH <=> 6,7-dihydro-5-oxo-12-epi-LTB4 + NADP+  (mitochondria)
   Genes: CYP3A43 or CYP2D6 or CYP3A5 or CYP2C18 or CYP2E1 or CYP2J2 or CYP19A1 or CYP1B1 or CYP2C9 or CYP2C8 or CYP1A1 or CYP1A2 or CYP4B1 or CYP2U1 or CYP3A4 or CYP3A7 or CYP2C19 or CYP2S1 or CYP4F11 or CYP4Z1 or CYP4F12 or CYP4X1 or CYP4F8 or CYP2B6 or CYP2F1 or CYP2A13 or CYP2A7 or CYP2A6 or CYP3A7-CYP3A51P
   Evidence: PMID 9694844

99. MAR01198
   6,7-dihydro-12-epi-LTB4 + NADP+ <=> 6,7-dihydro-5-oxo-12-epi-LTB4 + H+ + NADPH  (mitochondria)

100. MAR01201, EC 6.2.1.3
   5-oxo-12(S)-hydroxy-eicosa-(8E,10E,14Z)-trienoyl-CoA + AMP + PPi <=> 6,7-dihydro-5-oxo-12-epi-LTB4 + ATP + CoA  (mitochondria)
   Genes: ACSL4 or ACSBG1 or ACSL3 or ACSBG2 or SLC27A2 or ACSL1 or ACSL6 or ACSL5 or MEIKIN
   Evidence: PMID 9784915
   MetaNetX MNXR103884

101. MAR01195, EC 1.14.14.1
   5-oxo-(6E)-12-epi-LTB4 + H+ + NADPH <=> 6,7-dihydro-5-oxo-12-epi-LTB4 + NADP+  (endoplasmic reticulum)
   Genes: CYP3A43 or CYP2D6 or CYP3A5 or CYP2C18 or CYP2E1 or CYP2J2 or CYP19A1 or CYP1B1 or CYP2C9 or CYP2C8 or CYP1A1 or CYP1A2 or CYP4B1 or CYP2U1 or CYP3A4 or CYP3A7 or CYP2C19 or CYP2S1 or CYP4F11 or CYP4Z1 or CYP4F12 or CYP4X1 or CYP4F8 or CYP2B6 or CYP2F1 or CYP2A13 or CYP2A7 or CYP2A6 or CYP3A7-CYP3A51P
   Evidence: PMID 9694844

102. MAR01202, EC 6.2.1.3
   5-oxo-12(S)-hydroxy-eicosa-(8E,10E,14Z)-trienoyl-CoA + AMP + PPi <=> 6,7-dihydro-5-oxo-12-epi-LTB4 + ATP + CoA  (endoplasmic reticulum)
   Genes: ACSL4 or ACSBG1 or ACSL3 or ACSBG2 or SLC27A2 or ACSL1 or ACSL6 or ACSL5 or MEIKIN
   Evidence: PMID 9784915
   MetaNetX MNXR103884

103. MAR01196, EC 1.14.14.1
   5-oxo-(6E)-12-epi-LTB4 + H+ + NADPH <=> 6,7-dihydro-5-oxo-12-epi-LTB4 + NADP+  (peroxisome)
   Genes: CYP3A43 or CYP2D6 or CYP3A5 or CYP2C18 or CYP2E1 or CYP2J2 or CYP19A1 or CYP1B1 or CYP2C9 or CYP2C8 or CYP1A1 or CYP1A2 or CYP4B1 or CYP2U1 or CYP3A4 or CYP3A7 or CYP2C19 or CYP2S1 or CYP4F11 or CYP4Z1 or CYP4F12 or CYP4X1 or CYP4F8 or CYP2B6 or CYP2F1 or CYP2A13 or CYP2A7 or CYP2A6 or CYP3A7-CYP3A51P
   Evidence: PMID 9694844

104. MAR01199
   6,7-dihydro-12-epi-LTB4 + NADP+ <=> 6,7-dihydro-5-oxo-12-epi-LTB4 + H+ + NADPH  (peroxisome)

105. MAR01203, EC 6.2.1.3
   5-oxo-12(S)-hydroxy-eicosa-(8E,10E,14Z)-trienoyl-CoA + AMP + PPi <=> 6,7-dihydro-5-oxo-12-epi-LTB4 + ATP + CoA  (peroxisome)
   Genes: ACSL4 or ACSBG1 or ACSL3 or ACSBG2 or SLC27A2 or ACSL1 or ACSL6 or ACSL5 or MEIKIN
   Evidence: PMID 9784915
   MetaNetX MNXR103884

106. MAR01204, EC 1.3.3.6
   5-oxo-12(S)-hydroxy-eicosa-(8E,10E,14Z)-trienoyl-CoA + O2 => 5-oxo-12(S)-hydroxy-eicosa-(2E,8E,10E,14Z)-tetraenoyl-CoA + H2O2  (mitochondria)
   Genes: ACOX3 or ACOX1
   Evidence: PMID 7649996
   MetaNetX MNXR103880

107. MAR01206, EC 4.2.1.17
   5-oxo-12(S)-hydroxy-eicosa-(2E,8E,10E,14Z)-tetraenoyl-CoA + H2O => 3(S),12(S)-dihydroxy-5-oxo-eicosa-(8E,10E,14Z)-trienoyl-CoA  (mitochondria)
   Genes: HADHA and EHHADH and ECHS1
   Evidence: PMID 7649996
   MetaNetX MNXR103883

108. MAR01208, EC 1.1.1.35, 1.1.1.211
   3(S),12(S)-dihydroxy-5-oxo-eicosa-(8E,10E,14Z)-trienoyl-CoA + NAD+ => 3,5-dioxo-12(S)-hydroxy-eicosa-(8E,10E,14Z)-trienoyl-CoA + H+ + NADH  (mitochondria)
   Genes: HSD17B10 and HADHA and HADH
   Evidence: PMID 7649996
   MetaNetX MNXR103879

109. MAR01210, EC 2.3.1.16, 1.1.1.211
   3,5-dioxo-12(S)-hydroxy-eicosa-(8E,10E,14Z)-trienoyl-CoA + CoA => 3-oxo-10(S)-hydroxy-octadeca-(6E,8E,12Z)-trienoyl-CoA + acetyl-CoA  (mitochondria)
   Genes: HADHA and HADHB and ACAA2
   Evidence: PMID 7649996
   MetaNetX MNXR103881

110. MAR01212, EC 3.1.2.2
   3-oxo-10(S)-hydroxy-octadeca-(6E,8E,12Z)-trienoyl-CoA + H2O => 3-oxo-10(S)-hydroxy-octadeca-(6E,8E,12Z)-trienoate + CoA + H+  (mitochondria)
   Genes: ACOT7 or ACOT2 or BAAT or ACOT4 or ACOT1 or ACOT6
   Evidence: PMID 11673457
   MetaNetX MNXR103882

111. MAR01205, EC 1.3.3.6
   5-oxo-12(S)-hydroxy-eicosa-(8E,10E,14Z)-trienoyl-CoA + O2 => 5-oxo-12(S)-hydroxy-eicosa-(2E,8E,10E,14Z)-tetraenoyl-CoA + H2O2  (peroxisome)
   Genes: ACOX3 or ACOX1
   Evidence: PMID 7649996
   MetaNetX MNXR103880

112. MAR01207, EC 4.2.1.17
   5-oxo-12(S)-hydroxy-eicosa-(2E,8E,10E,14Z)-tetraenoyl-CoA + H2O => 3(S),12(S)-dihydroxy-5-oxo-eicosa-(8E,10E,14Z)-trienoyl-CoA  (peroxisome)
   Genes: HADHA and EHHADH and ECI1 and ECI2
   Evidence: PMID 7649996
   MetaNetX MNXR103883

113. MAR01209, EC 1.1.1.35, 1.1.1.211
   3(S),12(S)-dihydroxy-5-oxo-eicosa-(8E,10E,14Z)-trienoyl-CoA + NAD+ => 3,5-dioxo-12(S)-hydroxy-eicosa-(8E,10E,14Z)-trienoyl-CoA + H+ + NADH  (peroxisome)
   Genes: ACAA1 and EHHADH and HSD17B4
   Evidence: PMID 7649996
   MetaNetX MNXR103879

114. MAR01211, EC 2.3.1.16
   3,5-dioxo-12(S)-hydroxy-eicosa-(8E,10E,14Z)-trienoyl-CoA + CoA => 3-oxo-10(S)-hydroxy-octadeca-(6E,8E,12Z)-trienoyl-CoA + acetyl-CoA  (peroxisome)
   Genes: ACAA1 and MYO5B
   Evidence: PMID 7649996
   MetaNetX MNXR103881

115. MAR01213, EC 3.1.2.2
   3-oxo-10(S)-hydroxy-octadeca-(6E,8E,12Z)-trienoyl-CoA + H2O => 3-oxo-10(S)-hydroxy-octadeca-(6E,8E,12Z)-trienoate + CoA + H+  (peroxisome)
   Genes: ACOT7 or ACOT2 or BAAT or ACOT4 or ACOT1 or ACOT6
   Evidence: PMID 11673457
   MetaNetX MNXR103882

116. MAR01245, EC 1.1.1.184
   20-COOH-10,11-dihydro-LTB4 + NADP+ => 20-COOH-LTB4 + H+ + NADPH  (mitochondria)
   Genes: DHRS4 or CBR1 or CBR3
   Evidence: PMID 9862787, 8847485
   MetaNetX MNXR103987

117. MAR01133, EC 1.2.1.3
   20-COOH-LTB4 + 2 H+ + NADH => 20-oxo-LTB4 + H2O + NAD+  (mitochondria)
   Genes: ALDH3A2 or ALDH2 or ALDH1B1 or ALDH9A1 or ALDH7A1
   Evidence: PMID 9799565, 9862787, 11368003
   MetaNetX MNXR103766 Closed in the default model.

118. MAR01247
   20-COOH-LTB4 + CoA + FAD + H2O + NAD+ => 18-COOH-LTB4 + acetyl-CoA + FADH2 + H+ + NADH  (mitochondria)

119. MAR01249, EC 6.2.1.3
   20-COOH-LTB4 + ATP + CoA <=> 20-CoA-20-oxo-LTB4 + AMP + PPi  (mitochondria)
   Genes: ACSL4 or ACSBG1 or ACSL3 or ACSBG2 or SLC27A2 or ACSL1 or ACSL6 or ACSL5 or MEIKIN
   Evidence: PMID 9784915
   MetaNetX MNXR103965

120. MAR01253, EC 1.3.3.6
   20-CoA-20-oxo-LTB4 + O2 => (18E)-20-oxo-20-CoA-LTB4 + H2O2  (mitochondria)
   Genes: ACOX3 or ACOX1
   Evidence: PMID 12054595
   MetaNetX MNXR103964

121. MAR01255, EC 4.2.1.17
   (18E)-20-oxo-20-CoA-LTB4 + H2O => 20-CoA-20-oxo-18r-hydroxy-LTB4  (mitochondria)
   Genes: HADHA and EHHADH and ECHS1
   Evidence: PMID 12054595
   MetaNetX MNXR103966

122. MAR01257, EC 1.1.1.35, 1.1.1.211
   20-CoA-20-oxo-18r-hydroxy-LTB4 + NAD+ => 18,20-dioxo-20-CoA-LTB4 + H+ + NADH  (mitochondria)
   Genes: HSD17B10 and HADHA and HADH
   Evidence: PMID 12054595
   MetaNetX MNXR103967

123. MAR01259, EC 2.3.1.16, 1.1.1.211
   18,20-dioxo-20-CoA-LTB4 + CoA => 18-CoA-18-oxo-dinor-LTB4 + acetyl-CoA  (mitochondria)
   Genes: HADHA and HADHB and ACAA2
   Evidence: PMID 12054595
   MetaNetX MNXR103962

124. MAR01261, EC 3.1.2.2
   18-CoA-18-oxo-dinor-LTB4 + H2O => CoA + H+ + omega-carboxy-trinor-LTB4  (mitochondria)
   Genes: ACOT7 or ACOT2 or BAAT or ACOT4 or ACOT1 or ACOT6
   Evidence: PMID 11673457
   MetaNetX MNXR103963

125. MAR01246, EC 1.1.1.184
   20-COOH-10,11-dihydro-LTB4 + NADP+ => 20-COOH-LTB4 + H+ + NADPH  (peroxisome)
   Genes: DHRS4 or CBR1 or CBR3
   Evidence: PMID 9862787, 8847485
   MetaNetX MNXR103987 Closed in the default model.

126. MAR01251, EC 6.2.1.3
   20-COOH-LTB4 + ATP + CoA <=> 20-CoA-20-oxo-LTB4 + AMP + PPi  (peroxisome)
   Genes: ACSL4 or ACSBG1 or ACSL3 or ACSBG2 or SLC27A2 or ACSL1 or ACSL6 or ACSL5 or MEIKIN
   Evidence: PMID 9784915
   MetaNetX MNXR103965

127. MAR01254, EC 1.3.3.6
   20-CoA-20-oxo-LTB4 + O2 => (18E)-20-oxo-20-CoA-LTB4 + H2O2  (peroxisome)
   Genes: ACOX3 or ACOX1
   Evidence: PMID 12054595
   MetaNetX MNXR103964

128. MAR01256, EC 4.2.1.17
   (18E)-20-oxo-20-CoA-LTB4 + H2O => 20-CoA-20-oxo-18r-hydroxy-LTB4  (peroxisome)
   Genes: HADHA and EHHADH and ECI1 and ECI2
   Evidence: PMID 12054595
   MetaNetX MNXR103966

129. MAR01258, EC 1.1.1.35, 1.1.1.211
   20-CoA-20-oxo-18r-hydroxy-LTB4 + NAD+ => 18,20-dioxo-20-CoA-LTB4 + H+ + NADH  (peroxisome)
   Genes: ACAA1 and EHHADH and HSD17B4
   Evidence: PMID 12054595
   MetaNetX MNXR103967

130. MAR01260, EC 2.3.1.16
   18,20-dioxo-20-CoA-LTB4 + CoA => 18-CoA-18-oxo-dinor-LTB4 + acetyl-CoA  (peroxisome)
   Genes: ACAA1 and MYO5B
   Evidence: PMID 12054595
   MetaNetX MNXR103962

131. MAR01262, EC 3.1.2.2
   18-CoA-18-oxo-dinor-LTB4 + H2O => CoA + H+ + omega-carboxy-trinor-LTB4  (peroxisome)
   Genes: ACOT7 or ACOT2 or BAAT or ACOT4 or ACOT1 or ACOT6
   Evidence: PMID 11673457
   MetaNetX MNXR103963

132. MAR01250, EC 6.2.1.3
   20-COOH-LTB4 + ATP + CoA => 20-CoA-20-oxo-LTB4 + AMP + PPi  (endoplasmic reticulum)
   Genes: ACSL4 or ACSBG1 or ACSL3 or ACSBG2 or SLC27A2 or ACSL1 or ACSL6 or ACSL5 or MEIKIN
   Evidence: PMID 9784915
   MetaNetX MNXR103965 Closed in the default model.

133. MAR01263, EC 6.2.1.3
   10,11-dihydro-LTB4-CoA + AMP + PPi => 10,11-dihydro-LTB4 + ATP + CoA  (cytosol)
   Genes: ACSL4 or ACSBG1 or ACSL3 or ACSBG2 or SLC27A2 or ACSL1 or ACSL6 or ACSL5 or MEIKIN
   Evidence: PMID 9784915
   MetaNetX MNXR103910 Closed in the default model.

134. MAR01264, EC 6.2.1.3
   10,11-dihydro-LTB4-CoA + AMP + PPi => 10,11-dihydro-LTB4 + ATP + CoA  (mitochondria)
   Genes: ACSL4 or ACSBG1 or ACSL3 or ACSBG2 or SLC27A2 or ACSL1 or ACSL6 or ACSL5 or MEIKIN
   Evidence: PMID 9784915
   MetaNetX MNXR103911 Closed in the default model.

135. MAR01265, EC 6.2.1.3
   10,11-dihydro-LTB4-CoA + AMP + PPi => 10,11-dihydro-LTB4 + ATP + CoA  (endoplasmic reticulum)
   Genes: ACSL4 or ACSBG1 or ACSL3 or ACSBG2 or SLC27A2 or ACSL1 or ACSL6 or ACSL5 or MEIKIN
   Evidence: PMID 9784915
   MetaNetX MNXR103911 Closed in the default model.

136. MAR01235, EC 1.14.13.30
   10,11-dihydro-LTB4 + H+ + NADPH + O2 => 20-OH-10,11-dihydro-LTB4 + H2O + NADP+  (endoplasmic reticulum)
   Genes: CYP4F11 or CYP4F22 or CYP4F2 or CYP4F8 or CYP4F3
   Evidence: PMID 9862787, 8244977
   MetaNetX MNXR103902 Closed in the default model.

137. MAR01237, EC 1.14.13.30
   20-OH-10,11-dihydro-LTB4 + H+ + NADPH + O2 => 10,11-dihydro-20-dihydroxy-LTB4 + H2O + NADP+  (endoplasmic reticulum)
   Genes: CYP4F11 or CYP4F22 or CYP4F2 or CYP4F8 or CYP4F3
   Evidence: PMID 9862787, 8244977
   MetaNetX MNXR103904 Closed in the default model.

138. MAR01239, EC 1.14.13.30
   10,11-dihydro-20-dihydroxy-LTB4 + H+ + NADPH + O2 => 10,11-dihydro-20-trihydroxy-LTB4 + H2O + NADP+  (endoplasmic reticulum)
   Genes: CYP4F11 or CYP4F22 or CYP4F2 or CYP4F8 or CYP4F3
   Evidence: PMID 9862787, 8244977
   MetaNetX MNXR103903 Closed in the default model.

139. MAR01266, EC 6.2.1.3
   10,11-dihydro-LTB4-CoA + AMP + PPi => 10,11-dihydro-LTB4 + ATP + CoA  (peroxisome)
   Genes: ACSL4 or ACSBG1 or ACSL3 or ACSBG2 or SLC27A2 or ACSL1 or ACSL6 or ACSL5 or MEIKIN
   Evidence: PMID 9784915
   MetaNetX MNXR103911 Closed in the default model.

140. MAR01270, EC 1.3.3.6
   10,11-dihydro-LTB4-CoA + O2 => 5(S),12(R)-dihydroxy-eicosa-2,8-trans-6,14-cis-tetraenoyl-CoA + H2O2  (mitochondria)
   Genes: ACOX3 or ACOX1
   Evidence: PMID 11368003, 9862787
   MetaNetX MNXR103909

141. MAR01272, EC 4.2.1.17
   5(S),12(R)-dihydroxy-eicosa-2,8-trans-6,14-cis-tetraenoyl-CoA + H2O => 3(S),5(S),12(R)-trihydroxy-eicosa-8-trans-6,14-cis-trienoyl-CoA  (mitochondria)
   Genes: HADHA and EHHADH and ECHS1
   Evidence: PMID 11368003, 9862787
   MetaNetX MNXR103912

142. MAR01274, EC 1.1.1.35, 1.1.1.211
   3(S),5(S),12(R)-trihydroxy-eicosa-8-trans-6,14-cis-trienoyl-CoA + NAD+ => 3-oxo-5(S),12(R)-dihydroxy-eicosa-8-trans-6,14-cis-trienoyl-CoA + H+ + NADH  (mitochondria)
   Genes: HSD17B10 and HADHA and HADH
   Evidence: PMID 11368003, 9862787
   MetaNetX MNXR103913

143. MAR01276, EC 2.3.1.16, 1.1.1.211
   3-oxo-5(S),12(R)-dihydroxy-eicosa-8-trans-6,14-cis-trienoyl-CoA + CoA => 3(S),10(R)-OH-octadeca-6-trans-4,12-cis-trienoyl-CoA + acetyl-CoA  (mitochondria)
   Genes: HADHA and HADHB and ACAA2
   Evidence: PMID 9862787, 11368003
   MetaNetX MNXR103907

144. MAR01278, EC 3.1.2.2
   3(S),10(R)-OH-octadeca-6-trans-4,12-cis-trienoyl-CoA + H2O => 3(S),10(R)-OH-octadeca-6-trans-4,12-cis-trienoate + CoA + H+  (mitochondria)
   Genes: ACOT7 or ACOT2 or BAAT or ACOT4 or ACOT1 or ACOT6
   Evidence: PMID 11673457
   MetaNetX MNXR103908

145. MAR01271, EC 1.3.3.6
   10,11-dihydro-LTB4-CoA + O2 => 5(S),12(R)-dihydroxy-eicosa-2,8-trans-6,14-cis-tetraenoyl-CoA + H2O2  (peroxisome)
   Genes: ACOX3 or ACOX1
   Evidence: PMID 11368003, 9862787
   MetaNetX MNXR103909

146. MAR01273, EC 4.2.1.17
   5(S),12(R)-dihydroxy-eicosa-2,8-trans-6,14-cis-tetraenoyl-CoA + H2O => 3(S),5(S),12(R)-trihydroxy-eicosa-8-trans-6,14-cis-trienoyl-CoA  (peroxisome)
   Genes: HADHA and EHHADH and ECI1 and ECI2
   Evidence: PMID 11368003, 9862787
   MetaNetX MNXR103912

147. MAR01275, EC 1.1.1.35, 1.1.1.211
   3(S),5(S),12(R)-trihydroxy-eicosa-8-trans-6,14-cis-trienoyl-CoA + NAD+ => 3-oxo-5(S),12(R)-dihydroxy-eicosa-8-trans-6,14-cis-trienoyl-CoA + H+ + NADH  (peroxisome)
   Genes: ACAA1 and EHHADH and HSD17B4
   Evidence: PMID 11368003, 9862787
   MetaNetX MNXR103913

148. MAR01277, EC 2.3.1.16
   3-oxo-5(S),12(R)-dihydroxy-eicosa-8-trans-6,14-cis-trienoyl-CoA + CoA => 3(S),10(R)-OH-octadeca-6-trans-4,12-cis-trienoyl-CoA + acetyl-CoA  (peroxisome)
   Genes: ACAA1 and MYO5B
   Evidence: PMID 9862787, 11368003
   MetaNetX MNXR103907

149. MAR01279, EC 3.1.2.2
   3(S),10(R)-OH-octadeca-6-trans-4,12-cis-trienoyl-CoA + H2O => 3(S),10(R)-OH-octadeca-6-trans-4,12-cis-trienoate + CoA + H+  (peroxisome)
   Genes: ACOT7 or ACOT2 or BAAT or ACOT4 or ACOT1 or ACOT6
   Evidence: PMID 11673457
   MetaNetX MNXR103908

150. MAR01280, EC 1.1.1.184
   10,11-dihydro-12-epi-LTB4 + NADP+ => 10,11-dihydro-12-oxo-LTB4 + H+ + NADPH  (cytosol)
   Genes: DHRS4 or CBR1 or CBR3 Closed in the default model.

151. MAR01281, EC 1.1.1.184
   10,11-dihydro-12-epi-LTB4 + NADP+ => 10,11-dihydro-12-oxo-LTB4 + H+ + NADPH  (mitochondria)
   Genes: DHRS4 or CBR1 or CBR3 Closed in the default model.

152. MAR01285
   10,11-dihydro-12-epi-LTB4 => 10,11-dihydro-LTB4  (cytosol)
   Evidence: PMID 9862787, 8244977
   MetaNetX MNXR103899 Closed in the default model.

153. MAR01287, EC 1.14.13.34
   H+ + leukotriene E4 + NADPH + O2 => 20-hydroxy-LTE4 + H2O + NADP+  (peroxisome)
   Evidence: PMID 12054595
   KEGG R04256; MetaNetX MNXR103956, MNXR108763

154. MAR01288, EC 1.1.1.1
   20-hydroxy-LTE4 + NAD+ => 20-oxo-LTE4 + H+ + NADH  (peroxisome)
   Genes: ADHFE1 or ADH6 or ADH1A or ADH7 or ADH1B or ADH5 or ADH4 or ADH1C
   Evidence: PMID 12054595
   MetaNetX MNXR103957

155. MAR01289, EC 1.2.1.3
   20-oxo-LTE4 + H2O + NAD+ => 20-COOH-LTE4 + 2 H+ + NADH  (peroxisome)
   Genes: ALDH3A2 or ALDH2 or ALDH1B1 or ALDH9A1 or ALDH7A1
   Evidence: PMID 12054595
   MetaNetX MNXR103958

156. MAR01290, EC 6.2.1.3
   20-COOH-LTE4-CoA + AMP + PPi <=> 20-COOH-LTE4 + ATP + CoA  (peroxisome)
   Genes: ACSL4 or ACSBG1 or ACSL3 or ACSBG2 or SLC27A2 or ACSL1 or ACSL6 or ACSL5 or MEIKIN
   Evidence: PMID 9784915
   MetaNetX MNXR103979

157. MAR01291, EC 1.3.3.6
   20-COOH-LTE4-CoA + O2 => (18E)-20-oxo-20-CoA-LTE4 + H2O2  (peroxisome)
   Genes: ACOX3 or ACOX1
   Evidence: PMID 12054595
   MetaNetX MNXR103978

158. MAR01292, EC 4.2.1.17
   (18E)-20-oxo-20-CoA-LTE4 + H2O => 18(R)-hydroxy-20-oxo-20-CoA-LTE4  (peroxisome)
   Genes: HADHA and EHHADH and ECI1 and ECI2
   Evidence: PMID 12054595
   MetaNetX MNXR103980

159. MAR01293, EC 1.1.1.35, 1.1.1.211
   18(R)-hydroxy-20-oxo-20-CoA-LTE4 + NAD+ => 20-COOH-18-oxo-LTE4-CoA + H+ + NADH  (peroxisome)
   Genes: ACAA1 and EHHADH and HSD17B4
   Evidence: PMID 12054595, 12054595
   MetaNetX MNXR103974

160. MAR01294, EC 2.3.1.16
   20-COOH-18-oxo-LTE4-CoA + CoA => acetyl-CoA + omega-COOH-dinor-LTE4-CoA  (peroxisome)
   Genes: ACAA1 and MYO5B
   Evidence: PMID 12054595
   MetaNetX MNXR103977

161. MAR01295, EC 3.1.2.2
   18-COOH-LTE4 + CoA + H+ <=> H2O + omega-COOH-dinor-LTE4-CoA  (peroxisome)
   Genes: ACOT7 or ACOT2 or BAAT or ACOT4 or ACOT1 or ACOT6
   Evidence: PMID 11673457
   MetaNetX MNXR103976

162. MAR01296, EC 1.3.3.6
   O2 + omega-COOH-dinor-LTE4-CoA => 18-COOH-(16E)-dinor-LTE5-CoA + H2O2  (peroxisome)
   Genes: ACAA1 or ACOX3 or ACOX1 or ACOX2
   Evidence: PMID 12054595
   MetaNetX MNXR103981

163. MAR01297, EC 1.3.1.34
   18-COOH-(15E)-dinor-LTE4-CoA + NADP+ <=> 18-COOH-(16E)-dinor-LTE5-CoA + H+ + NADPH  (peroxisome)
   Genes: DECR1 or DECR2
   Evidence: PMID 12054595
   MetaNetX MNXR103982

164. MAR01298, EC 5.3.3.8
   16e-18-oxo-18-CoA-dinor-LTE4 <=> 18-COOH-(15E)-dinor-LTE4-CoA  (peroxisome)
   Genes: HADHA and EHHADH and ECI1 and ECI2
   Evidence: PMID 12054595

165. MAR01299, EC 4.2.1.17
   16e-18-oxo-18-CoA-dinor-LTE4 + H2O => 16(S)-hydroxy-18-oxo-18-CoA-LTE4  (peroxisome)
   Genes: HADHA and EHHADH and ECI1 and ECI2
   Evidence: PMID 12054595
   MetaNetX MNXR103983

166. MAR01300, EC 1.1.1.35, 1.1.1.211
   16(S)-hydroxy-18-oxo-18-CoA-LTE4 + NAD+ => 16,18-oxo-18-CoA-dinor-LTE4 + H+ + NADH  (peroxisome)
   Genes: ACAA1 and EHHADH and HSD17B4
   Evidence: PMID 12054595, 12054595
   MetaNetX MNXR103975

167. MAR01301, EC 2.3.1.16
   16e-18-oxo-18-CoA-dinor-LTE4 + CoA + H2O => acetyl-CoA + 5 H+ + omega-COOH-tetranor-LTE3-CoA  (peroxisome)
   Genes: ACAA1 and MYO5B

168. MAR01303, EC 1.3.3.6
   3 H+ + O2 + omega-COOH-tetranor-LTE3-CoA => (13E)-tetranor-16-oxo-16-CoA-LTE4 + H2O2  (peroxisome)
   Genes: ACOX3 or ACOX1

169. MAR01304, EC 3.1.2.2
   (13E)-tetranor-16-oxo-16-CoA-LTE4 + H2O => (13E)-tetranor-16-carboxy-LTE4 + CoA + H+  (peroxisome)
   Genes: ACOT7 or ACOT2 or BAAT or ACOT4 or ACOT1 or ACOT6
   Evidence: PMID 11673457
   MetaNetX MNXR103984